SRR9206512.asm1 (Gibbons-Lab/2021_microbiome_course_data): Secondary transporters
Organism: an organism or community that the file does not name
6 reactions and 6 genes.
The model file names no subsystems; reactions are grouped by the subsystem or pathway that their identifiers have in BiGG, VMH, KEGG or MetaCyc, so a group may be only a fragment of its pathway.

reaction | equation | compartment | EC | gene rule | PMID
ABG4t2 | 4-aminobenzoate-glutamate [extracellular space] + H+ [extracellular space] → 4-aminobenzoate-glutamate [cytosol] + H+ [cytosol] | several | - | k141_138_161 | -
CAt6 | Calcium [cytosol] + Sodium [extracellular space] ⇌ Calcium [extracellular space] + Sodium [cytosol] | several | - | k141_143_120 | -
GALt2_3 | Beta D-Galactose [extracellular space] + H+ [extracellular space] → Beta D-Galactose [cytosol] + H+ [cytosol] | several | - | - | -
NAt6 | H+ [extracellular space] + Sodium [extracellular space] → H+ [cytosol] + Sodium [cytosol] | several | - | k141_143_10 or k141_40_75 | -
D sorbitol transport in via proton symport | H+ [extracellular space] + D-Sorbitol [extracellular space] → H+ [cytosol] + D-Sorbitol [cytosol] | several | - | k141_143_109 | -
Major Facilitator(MFS) TCDB:2.A.1.14.6 | Sodium [extracellular space] + Phosphate [extracellular space] → Sodium [cytosol] + Phosphate [cytosol] | several | - | k141_99_44 | -

Genes: k141_138_161, k141_143_120, k141_143_10, k141_40_75, k141_143_109, k141_99_44